A KEGG organism pathway
Organism: Campylobacter jejuni subsp. jejuni 00-6200 (Prokaryotes > Bacteria > Campylobacterota > Campylobacter)
Derived from the reference map by orthology, which does not show that the pathway is active here.

Reactions:
- di-trans,poly-cis-Undecaprenyl diphosphate => di-trans,poly-cis-Undecaprenyl phosphate. di-trans,poly-cis-Undecaprenyl diphosphate + H2O <=> di-trans,poly-cis-Undecaprenyl phosphate + Orthophosphate (R05627, EC 3.6.1.27). Catalysed by undecaprenyl-diphosphatase: PJ18_00960.

The pathway described above: Teichoic acid biosynthesis - Campylobacter jejuni subsp. jejuni 00-6200
KEGG pathway cjw00552
Class: Metabolism > Glycan biosynthesis and metabolism

Teichoic acids (TAs) are a class of cell surface glycopolymers found in the cell wall of Gram-positive bacteria. They are anionic polymers consisting of glycerol phosphate (GroP) or ribitol phosphate (RboP) repeat units linked by phosphodiester bonds. There are two types of teichoic acids: wall teichoic acid (WTA), which is attached to peptidoglycan by a disaccharide linkage unit, and lipoteichoic acid (LTA), which is attached to the plasma membrane by the Glc-DAG anchor. The repat units of both WTA and LTA may further be modified by glycosyl residues and/or D-alanine esters, generating structural variations.
